Purine metabolism in Pseudolactococcus reticulitermitis
Subsystem of 2025039.0 (lanl/friendlyNets), a genome-scale metabolic model of Pseudolactococcus reticulitermitis. It holds 57 reactions and 37 genes.
The model file names no subsystems; reactions are grouped by the subsystem or pathway that their identifiers have in BiGG, VMH, KEGG or MetaCyc, so a group may be only a fragment of its pathway.

1. XTP pyrophosphohydrolase, EC 3.6.1.-, 3.6.1.19, 3.6.1.66
   XTP + H2O → XMP + PPi + 2 H+  (cytosol)
   Genes: WP_094784557.1

2. Xanthosine-5'-phosphate:L-glutamine amido-ligase (AMP-forming), EC 6.3.5.2
   H2O + ATP + L-Glutamine + XMP → PPi + AMP + L-Glutamate + 3 H+ + GMP  (cytosol)
   Genes: WP_094784206.1 or WP_094784206.1

3. inosine-5'-phosphate:NADP+ oxidoreductase (aminating), EC 1.6.6.8, 1.7.1.7
   GMP + NADPH + 2 H+ → NADP + NH3 + IMP  (cytosol)
   Genes: WP_094784455.1

4. IMP:L-aspartate ligase (GDP-forming), EC 6.3.4.4
   GTP + L-Aspartate + IMP → Phosphate + GDP + 2 H+ + Adenylosuccinate  (cytosol)
   Genes: WP_094785221.1

5. N6-(1,2-dicarboxyethyl)AMP AMP-lyase (fumarate-forming), EC 4.3.2.2
   Adenylosuccinate ⇌ AMP + Fumarate  (cytosol)
   Genes: WP_094783604.1 or WP_094783604.1

6. 1-(5'-Phosphoribosyl)-5-amino-4-(N-succinocarboxamide)-imidazole AMP-lyase, EC 4.3.2.2
   SAICAR ⇌ H+ + Fumarate + AICAR  (cytosol)
   Genes: WP_094783604.1

7. 1-(5'-Phosphoribosyl)-5-amino-4-imidazolecarboxamide:pyrophosphate phosphoribosyltransferase, EC 2.4.2.7
   AICAR + PPi + H+ ⇌ 5-Amino-4-imidazolecarboxyamide + PRPP  (cytosol)
   Genes: WP_094784055.1

8. IMP:diphosphate phospho-D-ribosyltransferase, EC 2.4.2.8
   PRPP + HYXN → IMP + PPi + H+  (cytosol)
   Genes: WP_094784971.1

9. IMP 1,2-hydrolase (decyclizing), EC 2.1.2.3, 3.5.4.10
   H2O + IMP ⇌ FAICAR  (cytosol)
   Genes: WP_094784653.1

10. 10-Formyltetrahydrofolate:5'-phosphoribosyl-5-amino-4-imidazolecarboxamide formyltransferase, EC 2.1.2.3
   10-Formyltetrahydrofolate + AICAR ⇌ Tetrahydrofolate + FAICAR  (cytosol)
   Genes: WP_094784653.1

11. 10-Formyltetrahydrofolate:5'-phosphoribosylglycinamide formyltransferase, EC 2.1.2.2
   10-Formyltetrahydrofolate + GAR ⇌ H+ + Tetrahydrofolate + N-Formyl-GAR  (cytosol)
   Genes: WP_094784444.1

12. 5'-Phosphoribosylformylglycinamide:L-glutamine amido-ligase (ADP-forming), EC 6.3.5.3
   H2O + ATP + L-Glutamine + N-Formyl-GAR → ADP + Phosphate + L-Glutamate + H+ + 5'-Phosphoribosylformylglycinamidine  (cytosol)
   Genes: WP_094784418.1 and WP_094784418.1

13. 2-(Formamido)-N1-(5-phosphoribosyl)acetamidine cyclo-ligase (ADP-forming), EC 6.3.3.1
   5'-Phosphoribosylformylglycinamidine + ATP → AIR + ADP + Phosphate + H+  (cytosol)
   Genes: WP_094784674.1

14. 5-amino-1-(5-phospho-D-ribosyl)imidazole:carbon-dioxide ligase (ADP-forming), EC 6.3.4.18
   ATP + H2CO3 + AIR → ADP + Phosphate + H+ + 5-phosphoribosyl-5-carboxyaminoimidazole  (cytosol)
   Genes: WP_094784211.1

15. 5-carboxyamino-1-(5-phospho-D-ribosyl)imidazole carboxymutase, EC 5.4.99.18
   5-phosphoribosyl-5-carboxyaminoimidazole ⇌ 5'-Phosphoribosyl-4-carboxy-5-aminoimidazole  (cytosol)
   Genes: WP_094783605.1

16. 1-(5-Phosphoribosyl)-5-amino-4-carboxyimidazole:L-aspartate ligase (ADP-forming), EC 6.3.2.6
   5'-Phosphoribosyl-4-carboxy-5-aminoimidazole + ATP + L-Aspartate → SAICAR + ADP + Phosphate + H+  (cytosol)
   Genes: WP_094784417.1

17. IMP:NAD+ oxidoreductase, EC 1.1.1.205
   H2O + NAD + IMP ⇌ NADH + H+ + XMP  (cytosol)
   Genes: WP_094785379.1

18. AMP:diphosphate phospho-D-ribosyltransferase, EC 2.4.2.7, 2.4.2.8
   PRPP + Adenine → PPi + AMP + H+  (cytosol)
   Genes: WP_094784055.1

19. 5-phosphoribosylamine:diphosphate phospho-alpha-D-ribosyltransferase (glutamate-amidating), EC 2.4.2.14
   H2O + L-Glutamine + PRPP → 5-Phosphoribosylamine + PPi + L-Glutamate + H+  (cytosol)
   Genes: WP_094783650.1

20. 5-Phospho-D-ribosylamine:glycine ligase (ADP-forming), EC 6.3.4.13
   ATP + Glycine + 5-Phosphoribosylamine → ADP + Phosphate + H+ + GAR  (cytosol)
   Genes: WP_094783606.1

21. GMP:diphosphate 5-phospho-alpha-D-ribosyltransferase, EC 2.4.2.22, 2.4.2.7, 2.4.2.8
   PRPP + Guanine → PPi + H+ + GMP  (cytosol)
   Genes: WP_094784971.1

22. ATP:GMP phosphotransferase, EC 2.7.4.8
   ATP + H+ + GMP ⇌ ADP + GDP  (cytosol)
   Genes: WP_094784092.1

23. XMP:pyrophosphate phosphoribosyltransferase, EC 2.4.2.22, 2.4.2.8
   PRPP + XAN → PPi + H+ + XMP  (cytosol)
   Genes: WP_094784794.1

24. guanosine-3',5'-bis(diphosphate) 3'-diphosphohydrolase, EC 3.1.7.2
   Guanosine 3',5'-bis(diphosphate) + H2O → GDP + PPi  (cytosol)
   Genes: WP_094785028.1

25. ATP:AMP phosphotransferase, EC 2.7.4.3
   ATP + AMP + H+ ⇌ 2 ADP  (cytosol)
   Genes: WP_094785153.1

26. 2'-Deoxyguanosine 5'-triphosphate:oxydized-thioredoxin 2'-oxidoreductase, EC 1.17.4.2
   GTP + trdrd → H2O + dGTP + trdox  (cytosol)
   Genes: WP_094785095.1

27. dGTP:pyruvate 2-O-phosphotransferase, EC 2.7.1.40
   dGTP + Pyruvate ⇌ dGDP + Phosphoenolpyruvate + H+  (cytosol)
   Genes: WP_094784632.1

28. dATP:pyruvate 2-O-phosphotransferase, EC 2.7.1.40
   Pyruvate + dATP ⇌ Phosphoenolpyruvate + H+ + dADP  (cytosol)
   Genes: WP_094784632.1

29. ATP:dAMP phosphotransferase, EC 2.7.4.11, 2.7.4.3
   dAMP + ATP + H+ ⇌ ADP + dADP  (cytosol)
   Genes: WP_094785153.1

30. ATP:dADP phosphotransferase, EC 2.7.4.6
   ATP + dADP ⇌ ADP + dATP  (cytosol)
   Genes: WP_094783571.1

31. ATP:(d)GMP phosphotransferase, EC 2.7.4.12, 2.7.4.8
   dGMP + ATP + H+ ⇌ ADP + dGDP  (cytosol)
   Genes: WP_094784092.1

32. ATP:dGDP phosphotransferase, EC 2.7.4.6
   ATP + dGDP ⇌ ADP + dGTP  (cytosol)
   Genes: WP_094783571.1

33. ATP:GDP phosphotransferase, EC 2.7.4.6
   ATP + GDP ⇌ ADP + GTP  (cytosol)
   Genes: WP_094783571.1

34. guanosine:phosphate alpha-D-ribosyltransferase, EC 2.4.2.1, 2.4.2.15
   Guanosine + Phosphate ⇌ Guanine + Ribose 1-phosphate  (cytosol)
   Genes: WP_094783612.1 or WP_094783611.1

35. Deoxyguanosine:orthophosphate ribosyltransferase, EC 2.4.2.1, 2.4.2.4
   Deoxyguanosine + Phosphate ⇌ Guanine + deoxyribose-1-phosphate  (cytosol)
   Genes: WP_094783612.1 or WP_094783611.1

36. Deoxyadenosine:orthophosphate ribosyltransferase, EC 2.4.2.1
   Deoxyadenosine + Phosphate ⇌ Adenine + deoxyribose-1-phosphate  (cytosol)
   Genes: WP_094783612.1 or WP_094783611.1

37. Adenosine:phosphate alpha-D-ribosyltransferase, EC 2.4.2.1
   Adenosine + Phosphate ⇌ Adenine + Ribose 1-phosphate  (cytosol)
   Genes: WP_094783612.1 or WP_094783611.1

38. inosine:phosphate alpha-D-ribosyltransferase, EC 2.4.2.1, 2.4.2.15
   Phosphate + Inosine ⇌ Ribose 1-phosphate + HYXN  (cytosol)
   Genes: WP_094783612.1 or WP_094783611.1

39. Deoxyinosine:orthophosphate ribosyltransferase, EC 2.4.2.1, 2.4.2.4
   Deoxyinosine + Phosphate ⇌ HYXN + deoxyribose-1-phosphate  (cytosol)
   Genes: WP_094783612.1 or WP_094783611.1

40. Xanthosine:orthophosphate ribosyltransferase, EC 2.4.2.-, 2.4.2.1
   Xanthosine + Phosphate ⇌ XAN + Ribose 1-phosphate  (cytosol)
   Genes: WP_094783612.1 or WP_094783611.1

41. ATP:IDP phosphotransferase, EC 2.7.4.6
   ATP + IDP ⇌ ADP + ITP  (cytosol)
   Genes: WP_094783571.1

42. Inosine 5'-triphosphate pyrophosphohydrolase, EC 3.6.1.-, 3.6.1.19, 3.6.1.8
   ITP + H2O → PPi + 2 H+ + IMP  (cytosol)
   Genes: WP_094784557.1

43. ADPribose ribophosphohydrolase, EC 3.6.1.-, 3.6.1.13, 3.6.1.21
   ADPribose + H2O → AMP + 2 H+ + ribose-5-phosphate  (cytosol)
   Genes: WP_094784203.1

44. 2'-Deoxyadenosine 5'-diphosphate:oxidized-thioredoxin 2'-oxidoreductase, EC 1.17.4.1
   ADP + trdrd → H2O + dADP + trdox  (cytosol)
   Genes: WP_174655193.1 and WP_094784605.1 and WP_094784606.1

45. GTP:pyruvate 2-O-phosphotransferase, EC 2.7.1.40
   Pyruvate + GTP → GDP + Phosphoenolpyruvate + H+  (cytosol)
   Genes: WP_094784632.1

46. ATP:GTP 3'-diphosphotransferase, EC 2.7.6.5
   ATP + GTP → Guanosine 5'-triphosphate,3'-diphosphate + AMP + 2 H+  (cytosol)
   Genes: WP_094784020.1 or WP_094785028.1

47. ATP diphosphate-lyase (cyclizing; 3',5'-cyclic-AMP-forming), EC 4.6.1.1
   ATP → cAMP + PPi + H+  (cytosol)
   Genes: WP_094784021.1

48. 2',3'-Cyclic AMP 3'-nucleotidohydrolase, EC 3.1.4.16
   2',3'-Cyclic AMP + H2O → 3'-AMP + H+  (cytosol)
   Genes: WP_094784866.1

49. 2',3'-Cyclic GMP 3'-nucleotidohydrolase, EC 3.1.4.16
   2',3'-Cyclic GMP + H2O → Gp + H+  (cytosol)
   Genes: WP_094784866.1

50. GTP phosphohydrolase (vesicle-releasing), EC 3.6.1.15, 3.6.1.5, 3.6.5.1
   H2O + GTP → Phosphate + GDP + H+  (cytosol)
   Genes: WP_094784788.1

51. 2'-Deoxyguanosine 5'-diphosphate:oxidized-thioredoxin 2'-oxidoreductase, EC 1.17.4.1
   GDP + trdrd → H2O + dGDP + trdox  (cytosol)
   Genes: (WP_174655193.1 and WP_094784605.1 and WP_094784606.1) or WP_094783619.1

52. ATP:carbamate phosphotransferase, EC 2.7.2.2
   ATP + CO2 + NH3 ⇌ ADP + 2 H+ + Carbamoylphosphate  (cytosol)
   Genes: WP_094785246.1

53. 2'-Deoxyinosine-5'-triphosphate pyrophosphohydrolase, EC 3.6.1.-, 3.6.1.19
   dITP + H2O → dIMP + PPi + 2 H+  (cytosol)
   Genes: WP_094784557.1

54. Deoxyadenosine aminohydrolase, EC 3.5.4.4
   H2O + H+ + Deoxyadenosine → NH3 + Deoxyinosine  (cytosol)
   Genes: WP_094783975.1

55. Adenosine aminohydrolase, EC 3.5.4.4
   H2O + H+ + Adenosine → NH3 + Inosine  (cytosol)
   Genes: WP_094783975.1

56. 2'-Deoxyadenosine 5'-triphosphate:oxydized-thioredoxin 2'-oxidoreductase, EC 1.17.4.2
   ATP + trdrd → H2O + dATP + trdox  (cytosol)
   Genes: WP_094785095.1

57. rxn04457
   5-Hydroxy-2-oxo-4-ureido-2,5-dihydro-1H-imidazole-5-carboxylate → (R)-Allantoin + CO2  (cytosol)